AGORA 1.03 Pseudoramibacter alactolyticus ATCC 23263: Fructose and mannose metabolism
Organism: Pseudoramibacter alactolyticus ATCC 23263
8 reactions and 9 genes.

1. D-Fructose 1-Phosphate D-Glyceraldehyde-3-Phosphate-Lyase (FBA2), EC 4.1.2.13
   D-Fructose 1-phosphate <-> Dihydroxyacetone phosphate + D-Glyceraldehyde  (cytosol)
   Genes: g.3589.peg.1257 or g.3589.peg.1723 or g.3589.peg.871

2. Fucokinase (FK), EC 2.7.1.52
   ATP + L-fucose -> ADP + L-Fucose 1-phosphate + H+  (cytosol)
   Genes: g.3589.peg.2074

3. Hexokinase (D-Mannose:ATP) (HEX4), EC 2.7.1.1, 2.7.1.7
   ATP + D-Mannose -> ADP + H+ + D-Mannose 6-phosphate  (cytosol)

4. Mannose-6-Phosphate Isomerase (MAN6PI), EC 5.3.1.8
   D-Mannose 6-phosphate <-> D-Fructose 6-phosphate  (cytosol)
   Genes: g.3589.peg.212

5. Phosphomannomutase (PMANM), EC 5.4.2.8
   D-Mannose 1-phosphate <-> D-Mannose 6-phosphate  (cytosol)
   Genes: g.3589.peg.973 or g.3589.peg.1267

6. L-sorbose 1-phosphate reductase (SRBL1PR)
   NADPH + L-Sorbose 1-phosphate <-> NADP+ + D-Sorbitol 6-phosphate  (cytosol)
   Genes: g.3589.peg.2365

7. xylose isomerase (XYLI2), EC 5.3.1.5
   D-glucose <-> D-Fructose  (cytosol)
   Genes: g.3589.peg.1278

8. Hexokinase (D-Fructose:ATP) (HEX7), EC 2.7.1.1, 2.7.1.4
   ATP + D-Fructose -> ADP + D-Fructose 6-phosphate + H+  (cytosol)

Genes: g.3589.peg.1257, g.3589.peg.1723, g.3589.peg.871, g.3589.peg.2074, g.3589.peg.212, g.3589.peg.973, g.3589.peg.1267, g.3589.peg.2365, g.3589.peg.1278